KBase model GCF_000012885.1: Methane metabolism
Organism: Syntrophotalea carbinolica DSM 2380
3 reactions and 6 genes.
The model file names no subsystems; reactions are grouped by the subsystem or pathway that their identifiers have in BiGG, VMH, KEGG or MetaCyc, so a group may be only a fragment of its pathway.

1. ATP:D-fructose-6-phosphate 1-phosphotransferase, EC 2.7.1.11
   ATP + D-fructose-6-phosphate <-> ADP + H+ + D-fructose-1,6-bisphosphate  (cytosol)
   Genes: PCAR_RS08455 and PCAR_RS08625

2. D-Fructose-1,6-bisphosphate 1-phosphohydrolase, EC 3.1.3.11
   H2O + D-fructose-1,6-bisphosphate -> Phosphate + D-fructose-6-phosphate  (cytosol)
   Genes: PCAR_RS12735 or PCAR_RS05960

3. D-fructose-1,6-bisphosphate D-glyceraldehyde-3-phosphate-lyase (glycerone-phosphate-forming), EC 4.1.2.13
   D-fructose-1,6-bisphosphate <-> Glycerone-phosphate + Glyceraldehyde3-phosphate  (cytosol)
   Genes: PCAR_RS12320 or PCAR_RS15205